Styrene degradation in Clostridiales bacterium RUG303 & RUG439 & RUG453 / Firmicutes bacterium CAG:129 (metagenomic species pangenome msp_0777)
Subsystem of Gut microbiome atlas model msp_0777, a genome-scale metabolic model of Clostridiales bacterium RUG303 & RUG439 & RUG453 / Firmicutes bacterium CAG:129 (metagenomic species pangenome msp_0777). It holds 3 reactions.
The model file names no subsystems; reactions are grouped by the subsystem or pathway that their identifiers have in BiGG, VMH, KEGG or MetaCyc, so a group may be only a fragment of its pathway.

reaction | equation | compartment | EC | gene rule | PMID
AMID5 | H2O + Acrylamide => NH3 + Acrylate | cytosol | 3.5.1.4 | - | -
rxn03799 | Acetyl-CoA + Acrylate <=> Acetate + Acrylyl-CoA | cytosol | 2.8.3.12 | - | -
phenylacetonitrile aminohydrolase | NH3 + PACT => 2 H2O + H+ + Benzyl cyanide | cytosol | 3.5.5.1 | - | -